One subsystem of Path2Models BMID000000140370, a genome-scale metabolic model of Starkeya novella (strain ATCC 8093 / DSM 506 / CCM 1077 / IAM 12100 / NBRC 12443 / NCIB 9113): 13 reactions and 26 genes.
The model assigns no subsystems; reactions are grouped by the KEGG pathway of their KEGG reaction, so a group may be only a fragment of its pathway. Arrows are two-way because the pipeline did not curate directions.

1. ATP:FMN adenylyltransferase, EC 2.7.7.2
   H(+) + ATP + flavin mononucleotide <-> diphosphate(3-) + FAD  (intracellular)
   Genes: Snov_3881 or MetaCyc_GCS4_3930_MONOMER

2. GTP 7,8-8,9-dihydrolase (diphosphate-forming), EC 3.5.4.25
   3 H2O + GTP <-> 2 H(+) + diphosphate(3-) + formate + 2,5-diamino-4-hydroxy-6-(5-phosphonatoribosylamino)pyrimidine(3-)  (intracellular)
   Genes: Snov_4447 or MetaCyc_GCS4_99_MONOMER

3. 2,5-Diamino-6-hydroxy-4-(5-phosphoribosylamino)-pyrimidine 2-aminohydrolase, EC 3.5.4.26
   H(+) + H2O + 2,5-diamino-4-hydroxy-6-(5-phosphonatoribosylamino)pyrimidine(3-) <-> NH4(+) + 5-amino-6-(5-phospho-D-ribosylamino)uracil  (intracellular)
   Genes: Snov_1654 or MetaCyc_GCS4_1674_MONOMER

4. 5-amino-6-(5-phosphoribitylamino)uracil:NADP+ 1'-oxidoreductase, EC 1.1.1.193
   H(+) + 5-amino-6-(5-phospho-D-ribosylamino)uracil + NADPH <-> 5-amino-6-(5-phospho-D-ribitylamino)uracil + NADP(+)  (intracellular)
   Genes: Snov_1654 or MetaCyc_GCS4_1674_MONOMER

5. R07280, EC 3.1.3.-
   5-amino-6-(D-ribitylamino)uracil + phosphate <-> 5-amino-6-(5-phospho-D-ribitylamino)uracil + H2O  (intracellular)

6. FMNH2:NADP+ oxidoreductase, EC 1.5.1.-, 1.5.1.29, 1.5.1.38, 1.5.1.39
   2 H(+) + flavin mononucleotide + NADPH <-> FMNH2 + NADP(+)  (intracellular)
   Genes: Snov_0862 or MetaCyc_GCS4_197_MONOMER or MetaCyc_GCS4_871_MONOMER or MetaCyc_GCS4_1419_MONOMER or MetaCyc_GCS4_2078_MONOMER or MetaCyc_GCS4_2155_MONOMER or MetaCyc_GCS4_3419_MONOMER or MetaCyc_GCS4_4222_MONOMER or MetaCyc_GCS4_4223_MONOMER or MetaCyc_GCS4_697_MONOMER or MetaCyc_GCS4_4073_MONOMER

7. R09083, EC 1.14.99.40
   5,6-dimethylbenzimidazole + H2O + D-erythrose 4-phosphate(2-) <-> FMNH2 + dioxygen  (intracellular)
   Genes: Snov_0877

8. FMNH2:NAD+ oxidoreductase, EC 1.5.1.-, 1.5.1.29, 1.5.1.39, 1.5.1.41, 1.5.1.42
   2 H(+) + NADH(2-) + flavin mononucleotide <-> FMNH2 + NAD(+)  (intracellular)
   Genes: Snov_0862 or MetaCyc_GCS4_1997_MONOMER or MetaCyc_GCS4_2300_MONOMER or MetaCyc_GCS4_3054_MONOMER

9. D-ribulose 5-phosphate formate-lyase (L-3,4-dihydroxybutan-2-one 4-phosphate-forming), EC 4.1.99.12
   H(+) + 1-deoxy-L-glycero-tetrulose 4-phosphate + formate <-> D-ribulose 5-phosphate(2-)  (intracellular)
   Genes: Snov_4447 or MetaCyc_GCS4_4497_MONOMER

10. ATP:riboflavin 5'-phosphotransferase, EC 2.7.1.26
   H(+) + flavin mononucleotide + ADP <-> riboflavin + ATP  (intracellular)
   Genes: Snov_3881 or MetaCyc_GCS4_3930_MONOMER

11. 6,7-Dimethyl-8-(1-D-ribityl)lumazine:6,7-dimethyl-8-(1-D-ribityl)lumazine 2,3-butanediyltransferase, EC 2.5.1.9
   H(+) + riboflavin + 5-amino-6-(D-ribitylamino)uracil <-> H(+) + 2 6,7-dimethyl-8-(1-D-ribityl)lumazine  (intracellular)
   Genes: Snov_1655 or MetaCyc_GCS4_1675_MONOMER or MetaCyc_GCS4_1676_MONOMER

12. 5-amino-6-(D-ribitylamino)uracil butanedionetransferase, EC 2.5.1.78, 2.5.1.9
   H(+) + 6,7-dimethyl-8-(1-D-ribityl)lumazine + 2 H2O + phosphate <-> H(+) + 1-deoxy-L-glycero-tetrulose 4-phosphate + 5-amino-6-(D-ribitylamino)uracil  (intracellular)
   Genes: Snov_1656 or MetaCyc_GCS4_1676_MONOMER

13. CTP:riboflavin 5'-phosphotransferase, EC 2.7.1.161
   H(+) + CDP + flavin mononucleotide <-> riboflavin + CTP(3-)  (intracellular)
   Genes: Snov_3881

Genes: Snov_4447, MetaCyc_GCS4_4497_MONOMER, Snov_3881, MetaCyc_GCS4_3930_MONOMER, MetaCyc_GCS4_99_MONOMER, Snov_1654, MetaCyc_GCS4_1674_MONOMER, Snov_1656, MetaCyc_GCS4_1676_MONOMER, Snov_1655, MetaCyc_GCS4_1675_MONOMER, Snov_0862, MetaCyc_GCS4_197_MONOMER, MetaCyc_GCS4_871_MONOMER, MetaCyc_GCS4_1419_MONOMER, MetaCyc_GCS4_2078_MONOMER, MetaCyc_GCS4_2155_MONOMER, MetaCyc_GCS4_3419_MONOMER, MetaCyc_GCS4_4222_MONOMER, MetaCyc_GCS4_4223_MONOMER, MetaCyc_GCS4_697_MONOMER, MetaCyc_GCS4_4073_MONOMER, Snov_0877, MetaCyc_GCS4_1997_MONOMER, MetaCyc_GCS4_2300_MONOMER, MetaCyc_GCS4_3054_MONOMER

Subsystem: Riboflavin metabolism